L-cysteine biosynthesis VII (from S-sulfo-L-cysteine) in an organism or community that the file does not name
Subsystem of GCA_036503815.1 (dienerlab/2026_strain_course), a genome-scale metabolic model of an organism or community that the file does not name. It holds 5 reactions and 3 genes.

1. acetyl-CoA:L-serine O-acetyltransferase, EC 2.3.1.30
   Acetyl-CoA + L-Serine → CoA + O-Acetyl-L-serine  (cytosol)
   Genes: AP027764_1_113

2. O3-Acetyl-L-serine acetate-lyase (adding hydrogen sulfide), EC 2.5.1.47
   O-Acetyl-L-serine + H2S2O3 ⇌ H+ + Acetate + S-sulfocysteine  (cytosol)
   Genes: AP027764_1_1392 or AP027764_1_1398

3. Glutathione:protein-disulfide oxidoreductase, EC 1.8.4.2
   2 GSH + Insulin ⇌ Oxidized glutathione + Insulin dithiol  (cytosol)

4. Glutathione:protein-disulfide oxidoreductase, EC 1.8.4.2
   Oxidized glutathione + Protein dithiol ⇌ 2 GSH + Protein disulfide  (cytosol)

5. glutaredoxin reductase, EC 1.8.4.2
   2 GSH + glutaredoxin (oxidized) ⇌ Oxidized glutathione + glutaredoxin (reduced)  (cytosol)